Purine synthesis in Escherichia coli O26 H11 str CVM10030
Subsystem of AGORA2 Escherichia coli O26 H11 str CVM10030, a genome-scale metabolic model of Escherichia coli O26 H11 str CVM10030, version 2.01. It holds 13 reactions and 12 genes.

1. adenylsuccinate lyase (ADSL1r), EC 4.3.2.2
   N6-(1,2-Dicarboxyethyl)-AMP <-> AMP + Fumarate  (cytosol)
   Genes: BC46_RS17035
   Rhea 16856; KEGG R01083; MetaNetX MNXR95493

2. adenylosuccinate lyase (ADSL2r), EC 4.3.2.2
   (S)-2-[5-Amino-1-(5-phospho-D-ribosyl)imidazole-4-carboxamido]succinate <-> 5-Amino-1-(5-Phospho-D-ribosyl)imidazole-4-carboxamide + Fumarate  (cytosol)
   Genes: BC46_RS17035
   MetaNetX MNXR95494

3. Phosphoribosylaminoimidazolecarboxamide Formyltransferase (AICART), EC 2.1.2.3
   10-Formyltetrahydrofolate + 5-Amino-1-(5-Phospho-D-ribosyl)imidazole-4-carboxamide <-> 5-Formamido-1-(5-phospho-D-ribosyl)imidazole-4-carboxamide + 5,6,7,8-Tetrahydrofolate  (cytosol)
   Genes: 1165952.3.4153_12.peg
   Rhea 22195; KEGG R04560; MetaNetX MNXR95639

4. IMP Cyclohydrolase (IMPC), EC 2.1.2.3, 3.5.4.10
   Water + IMP <-> 5-Formamido-1-(5-phospho-D-ribosyl)imidazole-4-carboxamide  (cytosol)
   Genes: 1165952.3.4153_12.peg
   Rhea 18448; KEGG R01127; MetaNetX MNXR100783

5. Glutamine Phosphoribosyldiphosphate Amidotransferase (GLUPRT), EC 2.4.2.14
   L-glutamine + Water + 5-Phospho-alpha-D-ribose 1-diphosphate -> L-glutamate + Diphosphate + 5-Phospho-beta-D-ribosylamine  (cytosol)
   Genes: 1165952.3.3272.peg
   Rhea 14908; KEGG R01072; MetaNetX MNXR100287

6. phosphoribosylglycinamide synthetase (PRAGS), EC 6.3.4.13
   ATP + Glycine + 5-Phospho-beta-D-ribosylamine -> ADP + N1-(5-Phospho-D-ribosyl)glycinamide + proton + hydrogenphosphate  (cytosol)
   Genes: 1165952.3.4154.peg
   MetaNetX MNXR69784

7. phosphoribosylglycinamide formyltransferase, irreversible (GARFTi), EC 2.1.2.2
   10-Formyltetrahydrofolate + N1-(5-Phospho-D-ribosyl)glycinamide -> N2-Formyl-N1-(5-phospho-D-ribosyl)glycinamide + proton + 5,6,7,8-Tetrahydrofolate  (cytosol)
   Genes: 1165952.3.3755_4.peg or 1165952.3.765_3.peg
   MetaNetX MNXR2551

8. Phosphoribosylformylglycinamidine Synthase (PRFGS), EC 6.3.5.3
   ATP + N2-Formyl-N1-(5-phospho-D-ribosyl)glycinamide + L-glutamine + Water -> ADP + 2-(Formamido)-N1-(5-phospho-D-ribosyl)acetamidine + L-glutamate + proton + hydrogenphosphate  (cytosol)
   Genes: 1165952.3.1391_5_6.peg or 1165952.3.1391_5_6.peg
   MetaNetX MNXR103165

9. phosphoribosylaminoimidazole synthase (PRAIS), EC 6.3.3.1
   ATP + 2-(Formamido)-N1-(5-phospho-D-ribosyl)acetamidine -> ADP + 5-amino-1-(5-phospho-D-ribosyl)imidazole + 2 proton + hydrogenphosphate  (cytosol)
   Genes: 1165952.3.764_8.peg
   MetaNetX MNXR103157

10. Phosphoribosylaminoimidazole carboxylase (AIRC4), EC 4.1.1.21
   5-amino-1-(5-phospho-D-ribosyl)imidazole + ATP + Bicarbonate -> 5-amino-1-(5-phospho-D-ribosyl)imidazole-4-carboxylate + ADP + proton + hydrogenphosphate  (cytosol)
   Genes: 1165952.3.3647_9.peg
   MetaNetX MNXR79878

11. phosphoribosylaminoimidazolesuccinocarboxamide synthase (PRASCSi), EC 6.3.2.6
   5-amino-1-(5-phospho-D-ribosyl)imidazole-4-carboxylate + L-aspartate + ATP -> (S)-2-[5-Amino-1-(5-phospho-D-ribosyl)imidazole-4-carboxamido]succinate + ADP + proton + hydrogenphosphate  (cytosol)
   Genes: 1165952.3.739_10.peg
   MetaNetX MNXR103158

12. GAR transformylase-T (GART), EC 2.1.2.-
   ATP + Formate + N1-(5-Phospho-D-ribosyl)glycinamide -> ADP + N2-Formyl-N1-(5-phospho-D-ribosyl)glycinamide + proton + hydrogenphosphate  (cytosol)
   Genes: BC46_RS08635
   MetaNetX MNXR2552

13. Insosine Kinase (INSK), EC 2.7.1.73
   ATP + Inosine -> ADP + proton + IMP  (cytosol)
   Genes: BC46_RS08270
   Rhea 21143; KEGG R01131; MetaNetX MNXR100845